Path2Models BMID000000142139: Butirosin and neomycin biosynthesis
Organism: Cronobacter sakazakii SP291
3 reactions and 3 genes.
The model assigns no subsystems; reactions are grouped by the KEGG pathway of their KEGG reaction, so a group may be only a fragment of its pathway. Arrows are two-way because the pipeline did not curate directions.

reaction | equation | compartment | EC | gene rule | PMID
MNXR2720_i: ATP:D-glucose 6-phosphotransferase | H(+) + beta-D-glucose 6-phosphate(2-) + ADP ⇌ ATP + D-glucopyranose | intracellular | 2.7.1.1, 2.7.1.2 | CSSP291_04145 | -
MNXR55424_i: FMNH2:NADP+ oxidoreductase | 2 H(+) + flavin mononucleotide + NADPH ⇌ FMNH2 + NADP(+) | intracellular | 1.5.1.-, 1.5.1.29, 1.5.1.38, 1.5.1.39 | CSSP291_11205 or CSSP291_17205 | -
MNXR55427_i: FMNH2:NAD+ oxidoreductase | 2 H(+) + NADH(2-) + flavin mononucleotide ⇌ FMNH2 + NAD(+) | intracellular | 1.5.1.-, 1.5.1.29, 1.5.1.39, 1.5.1.41, 1.5.1.42 | CSSP291_17205 or CSSP291_11205 | -